Purine catabolism in Bacillus cereus VDM006
Subsystem of AGORA2 Bacillus cereus VDM006, a genome-scale metabolic model of Bacillus cereus VDM006, version 2.01. It holds 15 reactions and 29 genes.

1. 5aizc decarboxylase (5AIZCDC), EC 4.1.1.21
   5-amino-1-(5-phospho-D-ribosyl)imidazole-4-carboxylate + proton → 5-amino-1-(5-phospho-D-ribosyl)imidazole + Carbon dioxide  (cytosol)
   Genes: (KOW_RS25825 and KOW_RS25820) or KOW_RS25825 or KOW_RS25820

2. 5-Hydroxyisourate amidohydrolase (5HISAH)
   5-Hydroxyisourate + Water ⇌ 5-Hydroxy-2-oxo-4-ureido-2,5-dihydro-1H-imidazole-5-carboxylate + proton  (cytosol)
   Genes: KOW_RS19635 or WP_016116014.1

3. adenosine hydrolase (ADNUC), EC 3.2.2.8
   Adenosine + Water → Adenine + D-ribose  (cytosol)
   Genes: KOW_RS17180 or KOW_RS25020 or KOW_RS17400 or KOW_RS12925

4. Purine-Nucleoside Phosphorylase (Deoxyadenosine) (PUNP2), EC 2.4.2.1
   2-deoxyadenosine + hydrogenphosphate ⇌ 2-Deoxy-D-ribose 1-phosphate + Adenine  (cytosol)
   Genes: (KOW_RS06920 or KOW_RS20635 or KOW_RS24740) or (WP_016114052.1 or WP_003208346.1)

5. Purine-Nucleoside Phosphorylase (Deoxyguanosine) (PUNP4), EC 2.4.2.1, 2.4.2.4
   Deoxyguanosine + hydrogenphosphate ⇌ 2-Deoxy-D-ribose 1-phosphate + Guanine  (cytosol)
   Genes: (KOW_RS06920 or KOW_RS24740 or KOW_RS20635) or (WP_003208346.1 or WP_016114052.1)

6. Purine-Nucleoside Phosphorylase (Deoxyinosine) (PUNP6), EC 2.4.2.1, 2.4.2.4
   Deoxyinosine + hydrogenphosphate ⇌ 2-Deoxy-D-ribose 1-phosphate + Hypoxanthine  (cytosol)
   Genes: (KOW_RS20635 or KOW_RS24740 or KOW_RS06920) or (WP_003208346.1 or WP_016114052.1)

7. Purine-Nucleoside Phosphorylase (Inosine) (PUNP5), EC 2.4.2.1, 2.4.2.15
   Inosine + hydrogenphosphate ⇌ Hypoxanthine + alpha-D-Ribose 1-phosphate  (cytosol)
   Genes: (KOW_RS24740 or KOW_RS20635 or KOW_RS06920) or (WP_003208346.1 or WP_016114052.1)

8. Purine nucleoside:orthophosphate ribosyltransferase (PNSDOPRT)
   Nebularine + hydrogenphosphate ⇌ Purine + alpha-D-Ribose 1-phosphate  (cytosol)
   Genes: WP_016114052.1 or WP_003208346.1

9. Purine-Nucleoside Phosphorylase (Guanosine) (PUNP3), EC 2.4.2.1, 2.4.2.15
   Guanosine + hydrogenphosphate ⇌ Guanine + alpha-D-Ribose 1-phosphate  (cytosol)
   Genes: (KOW_RS24740 or KOW_RS20635 or KOW_RS06920) or (WP_016114052.1 or WP_003208346.1)

10. Urate-3-ribonucleoside:orthophosphate D-ribosyltransferase (URNRT)
   hydrogenphosphate + Urate-3-ribonucleoside ⇌ alpha-D-Ribose 1-phosphate + Urate  (cytosol)
   Genes: WP_016114439.1 or KOW_RS09005 or WP_016131942.1 or KOW_RS20630

11. Allantoate amidinohydrolase (ALLTAH), EC 3.5.3.4
   allantoate + Water ⇌ (-)-Ureidoglycolate + Urea  (cytosol)
   Genes: WP_016131815.1

12. 5-Nucleotidase (IMP) (NTD11), EC 3.1.3.5, 3.1.3.99
   Water + IMP → Inosine + hydrogenphosphate  (cytosol)
   Genes: KOW_RS06825 or KOW_RS20710

13. xanthine phosphoribosyltransferase (XPPT), EC 2.4.2.22, 2.4.2.8
   5-Phospho-alpha-D-ribose 1-diphosphate + Xanthine → Diphosphate + Xanthosine 5-phosphate  (cytosol)
   Genes: 1085379.3.1995.peg

14. Xanthine phosphoribosyltransferase, reversible (XPPTr), EC 2.4.2.22, 2.4.2.8
   Diphosphate + Xanthosine 5-phosphate ⇌ 5-Phospho-alpha-D-ribose 1-diphosphate + Xanthine  (cytosol)
   Genes: (KOW_RS13965 or KOW_RS24215) or (KOW_RS07490 or WP_016114144.1)

15. Xanthine:NAD+ Oxidoreductase (r0502), EC 1.17.1.4
   Water + Nicotinamide adenine dinucleotide + Xanthine → proton + Nicotinamide adenine dinucleotide - reduced + Urate  (cytosol)
   Genes: KOW_RS09020 and (WP_016114443.1 or KOW_RS09025) and KOW_RS09015

Genes: KOW_RS25825, KOW_RS25820, KOW_RS19635, WP_016116014.1, KOW_RS17180, KOW_RS25020, KOW_RS17400, KOW_RS12925, WP_016131815.1, KOW_RS06825, KOW_RS20710, WP_016114052.1, WP_003208346.1, KOW_RS06920, KOW_RS20635, KOW_RS24740, WP_016114439.1, KOW_RS09005, WP_016131942.1, KOW_RS20630, 1085379.3.1995.peg, KOW_RS13965, KOW_RS24215, KOW_RS07490, WP_016114144.1, KOW_RS09020, WP_016114443.1, KOW_RS09025, KOW_RS09015